AGORA2 Staphylococcus aureus subsp aureus CIG1267: Transport, extracellular (part 1 of 2)
Organism: Staphylococcus aureus subsp aureus CIG1267
183 reactions and 146 genes.

1. 2-Oxobutanoate transport via proton symport, reversible
   2-Oxobutanoate [extracellular space] + H+ [extracellular space] <-> 2-Oxobutanoate [cytosol] + H+ [cytosol]

2. Acetaldehyde Reversible Transport
   Acetaldehyde [extracellular space] <-> Acetaldehyde [cytosol]

3. N-Acetyl-D-glucosamine transport via PEP:Pyr PTS, EC 2.7.1.69
   N-acetyl-D-glucosamine [extracellular space] + Phosphoenolpyruvate [cytosol] -> N-acetyl-D-glucosamine 6-phosphate(2-) [cytosol] + Pyruvate [cytosol]
   Genes: DH62_RS11900 and unknown gene and (DH62_RS08055 or DH62_RS15790) and (DH62_RS08055 or DH62_RS15790)

4. N-acetylneuraminic acid uptake via ABC transporter
   N-acetylneuraminate [extracellular space] + ATP [cytosol] + H2O [cytosol] -> N-acetylneuraminate [cytosol] + ADP [cytosol] + H+ [cytosol] + phosphate [cytosol]

5. R acetoin diffusion
   (R)-Acetoin [extracellular space] <-> (R)-Acetoin [cytosol]

6. acetate transporter
   Acetate [extracellular space] <-> Acetate [cytosol]

7. Adenosine Transport Cnt3
   Adenosine [extracellular space] + H+ [extracellular space] <-> Adenosine [cytosol] + H+ [cytosol]
   Genes: DH62_RS09160

8. 2-oxoglutarate reversible transport via symport
   2-Oxoglutarate [extracellular space] + H+ [extracellular space] <-> 2-Oxoglutarate [cytosol] + H+ [cytosol]
   Genes: DH62_RS06630

9. L-alanyl-L-aspartate transport via ABC system
   L-alanyl-L-aspartate [extracellular space] + ATP [cytosol] + H2O [cytosol] -> ADP [cytosol] + L-alanyl-L-aspartate [cytosol] + H+ [cytosol] + phosphate [cytosol]
   Genes: (DH62_RS11410 or DH62_RS11380) or (DH62_RS11420 or DH62_RS11370) or (DH62_RS11405 or DH62_RS11375) or DH62_RS05480 or (DH62_RS11390 or DH62_RS11400 or DH62_RS11385)

10. L-alanyl-L-glutamine transport via ABC system
   L-alanyl-L-glutamine [extracellular space] + ATP [cytosol] + H2O [cytosol] -> ADP [cytosol] + L-alanyl-L-glutamine [cytosol] + H+ [cytosol] + phosphate [cytosol]
   Genes: (DH62_RS11410 or DH62_RS11380) or (DH62_RS11420 or DH62_RS11370) or (DH62_RS11405 or DH62_RS11375) or DH62_RS05480 or (DH62_RS11385 or DH62_RS11400 or DH62_RS11390)

11. L-alanyl-L-glutamate transport via ABC system
   L-alanyl-L-glutamate [extracellular space] + ATP [cytosol] + H2O [cytosol] -> ADP [cytosol] + L-alanyl-L-glutamate [cytosol] + H+ [cytosol] + phosphate [cytosol]
   Genes: (DH62_RS11410 or DH62_RS11380) or (DH62_RS11420 or DH62_RS11370) or (DH62_RS11405 or DH62_RS11375) or DH62_RS05480 or (DH62_RS11385 or DH62_RS11390 or DH62_RS11400)

12. L-alanylglycine transport via ABC system
   L-alanylglycine [extracellular space] + ATP [cytosol] + H2O [cytosol] -> ADP [cytosol] + L-alanylglycine [cytosol] + H+ [cytosol] + phosphate [cytosol]
   Genes: (DH62_RS11380 or DH62_RS11410) or (DH62_RS11370 or DH62_RS11420) or (DH62_RS11375 or DH62_RS11405) or DH62_RS05480 or (DH62_RS11400 or DH62_RS11390 or DH62_RS11385)

13. L-alanyl-L-histidine transport via ABC system
   L-alanyl-L-histidine [extracellular space] + ATP [cytosol] + H2O [cytosol] -> ADP [cytosol] + L-alanyl-L-histidine [cytosol] + H+ [cytosol] + phosphate [cytosol]
   Genes: (DH62_RS11410 or DH62_RS11380) or (DH62_RS11420 or DH62_RS11370) or (DH62_RS11405 or DH62_RS11375) or DH62_RS05480 or (DH62_RS11385 or DH62_RS11400 or DH62_RS11390)

14. L-alanyl-L-leucine transport via ABC system
   L-alanyl-L-leucine [extracellular space] + ATP [cytosol] + H2O [cytosol] -> ADP [cytosol] + L-alanyl-L-leucine [cytosol] + H+ [cytosol] + phosphate [cytosol]
   Genes: (DH62_RS11410 or DH62_RS11380) or (DH62_RS11420 or DH62_RS11370) or (DH62_RS11375 or DH62_RS11405) or DH62_RS05480 or (DH62_RS11390 or DH62_RS11400 or DH62_RS11385)

15. Transport of Alanine via Pat4
   L-alanine [extracellular space] <-> L-alanine [cytosol]
   Genes: 931452.3.274.peg or 931452.3.2282.peg

16. L-alanyl-L-threonine transport via ABC system
   L-alanyl-L-threonine [extracellular space] + ATP [cytosol] + H2O [cytosol] -> ADP [cytosol] + L-alanyl-L-threonine [cytosol] + H+ [cytosol] + phosphate [cytosol]
   Genes: (DH62_RS11380 or DH62_RS11410) or (DH62_RS11420 or DH62_RS11370) or (DH62_RS11405 or DH62_RS11375) or DH62_RS05480 or (DH62_RS11385 or DH62_RS11400 or DH62_RS11390)

17. L-alanine transport in via proton symport
   L-alanine [extracellular space] + H+ [extracellular space] -> L-alanine [cytosol] + H+ [cytosol]
   Genes: DH62_RS13495

18. Alanine-Sodium Symporter
   L-alanine [extracellular space] + Sodium [extracellular space] -> L-alanine [cytosol] + Sodium [cytosol]
   Genes: DH62_RS11515

19. arbutin transport via PEP:Pyr PTS
   Arbutin [extracellular space] + Phosphoenolpyruvate [cytosol] -> Arbutin 6-phosphate [cytosol] + Pyruvate [cytosol]
   Genes: DH62_RS11900 and unknown genes

20. L-arabinose transport via ABC system, EC 3.6.3.17
   L-arabinose [extracellular space] + ATP [cytosol] + H2O [cytosol] -> ADP [cytosol] + L-arabinose [cytosol] + H+ [cytosol] + phosphate [cytosol]
   Genes: DH62_RS07755

21. arsenobetaine transport in via ABC system
   Arsenobetaine [extracellular space] + ATP [cytosol] + H2O [cytosol] -> ADP [cytosol] + Arsenobetaine [cytosol] + H+ [cytosol] + phosphate [cytosol]
   Genes: unknown gene and DH62_RS10430 and unknown gene

22. arsenobetaine transport in via proton symport
   Arsenobetaine [extracellular space] + H+ [extracellular space] <-> Arsenobetaine [cytosol] + H+ [cytosol]
   Genes: DH62_RS13455 or DH62_RS03980

23. arsenite transport via diffusion
   arsenite [extracellular space] <-> arsenite [cytosol]
   Genes: DH62_RS16065 or DH62_RS09985

24. Arsenate transport via permease
   arsenate [extracellular space] <-> arsenate [cytosol]
   Genes: DH62_RS16065 or DH62_RS09985

25. L-aspartate transport via ABC system, EC 3.6.3.21
   L-aspartate [extracellular space] + ATP [cytosol] + H2O [cytosol] -> ADP [cytosol] + L-aspartate [cytosol] + H+ [cytosol] + phosphate [cytosol]
   Genes: DH62_RS13645 and unknown genes

26. L-aspartate reversible transport via proton symport
   L-aspartate [extracellular space] + H+ [extracellular space] <-> L-aspartate [cytosol] + H+ [cytosol]
   Genes: DH62_RS05025

27. Biotin transport via ABC system
   ATP [cytosol] + Biotin [extracellular space] + H2O [cytosol] -> ADP [cytosol] + Biotin [cytosol] + H+ [cytosol] + phosphate [cytosol]

28. Benzamide transport via proton symport
   Benzamide [extracellular space] + H+ [extracellular space] <-> Benzamide [cytosol] + H+ [cytosol]

29. beta-glucuronidase reaction product export Benzoate
   benzoate [cytosol] -> benzoate [extracellular space]

30. Calcium transport via proton antiport, irreversible
   calcium(2+) [extracellular space] + H+ [cytosol] -> calcium(2+) [cytosol] + H+ [extracellular space]

31. cadmium transport out via ABC system, EC 3.6.3.3, 3.6.3.46
   ATP [cytosol] + Cadmium [cytosol] + H2O [cytosol] -> ADP [cytosol] + Cadmium [extracellular space] + H+ [cytosol] + phosphate [cytosol]
   Genes: DH62_RS05910 or DH62_RS10125

32. L-cysteinylglycine transport via ABC system
   ATP [cytosol] + L-cysteinylglycine [extracellular space] + H2O [cytosol] -> ADP [cytosol] + L-cysteinylglycine [cytosol] + H+ [cytosol] + phosphate [cytosol]
   Genes: (DH62_RS11410 or DH62_RS11380) or (DH62_RS11420 or DH62_RS11370) or (DH62_RS11405 or DH62_RS11375) or DH62_RS05480 or (DH62_RS11385 or DH62_RS11400 or DH62_RS11390)

33. choline transport via ABC system
   ATP [cytosol] + Choline [extracellular space] + H2O [cytosol] -> ADP [cytosol] + Choline [cytosol] + H+ [cytosol] + phosphate [cytosol]
   Genes: (DH62_RS05390 and DH62_RS05380 and DH62_RS05375 and DH62_RS05385) or DH62_RS10435

34. choline transport via proton symport, reversible
   Choline [extracellular space] + H+ [extracellular space] <-> Choline [cytosol] + H+ [cytosol]
   Genes: DH62_RS06195

35. Choline ABC transport
   ATP [cytosol] + Choline sulfate [extracellular space] + H2O [cytosol] -> ADP [cytosol] + Choline sulfate [cytosol] + H+ [cytosol] + phosphate [cytosol]
   Genes: DH62_RS05375 and DH62_RS05380 and DH62_RS05385 and DH62_RS05390

36. CO2 Transporter via Diffusion
   CO2 [extracellular space] <-> CO2 [cytosol]

37. cobalt transport in/out via permease (no H+)
   Co2+ [cytosol] <-> Co2+ [extracellular space]
   Genes: DH62_RS04990 or DH62_RS04805

38. L-carnitine transport via ABC system
   ATP [cytosol] + L-Carnitine [extracellular space] + H2O [cytosol] -> ADP [cytosol] + L-Carnitine [cytosol] + H+ [cytosol] + phosphate [cytosol]
   Genes: DH62_RS05385 and DH62_RS05380 and DH62_RS05375 and DH62_RS05390

39. Crotono-betaine ABC transport
   ATP [cytosol] + crotonobetaine [extracellular space] + H2O [cytosol] -> ADP [cytosol] + crotonobetaine [cytosol] + H+ [cytosol] + phosphate [cytosol]
   Genes: unknown genes and DH62_RS10430

40. L-cysteine reversible transport via proton symport
   L-cysteine [extracellular space] + H+ [extracellular space] <-> L-cysteine [cytosol] + H+ [cytosol]

41. cytidine transport in via proton symport
   Cytidine [extracellular space] + H+ [extracellular space] -> Cytidine [cytosol] + H+ [cytosol]
   Genes: DH62_RS09160

42. Cytidine Transport in via Sodium Symport
   Cytidine [extracellular space] + Sodium [extracellular space] -> Cytidine [cytosol] + Sodium [cytosol]
   Genes: DH62_RS08290

43. diacetyl transport out via proton antiport
   Diacetyl [cytosol] + H+ [extracellular space] -> Diacetyl [extracellular space] + H+ [cytosol]

44. deoxyadenosine transport in via proton symport reversible
   2-deoxyadenosine [extracellular space] + H+ [extracellular space] <-> 2-deoxyadenosine [cytosol] + H+ [cytosol]
   Genes: DH62_RS09160 and unknown gene

45. D-Alanine Transport via Proton Symport
   D-alanine [extracellular space] + H+ [extracellular space] <-> D-alanine [cytosol] + H+ [cytosol]
   Genes: (DH62_RS15630 or DH62_RS05325) or DH62_RS13495 or (unknown gene and (DH62_RS05325 or DH62_RS15630))

46. deoxycytidine transport in via proton symport reversible
   Deoxycytidine [extracellular space] + H+ [extracellular space] <-> Deoxycytidine [cytosol] + H+ [cytosol]
   Genes: DH62_RS09160

47. Gemcitabine (2,2-difluorodeoxycytidine) Purine nucleoside ABC transporter
   ATP [cytosol] + Gemcitabine [extracellular space] + H2O [cytosol] -> ADP [cytosol] + Gemcitabine [cytosol] + H+ [cytosol] + phosphate [cytosol]

48. 2,2-Difluorodeoxyuridine export
   2,2-Difluorodeoxyuridine [cytosol] -> 2,2-Difluorodeoxyuridine [extracellular space]

49. deoxyguanosine transport in via proton symport
   Deoxyguanosine [extracellular space] + H+ [extracellular space] -> Deoxyguanosine [cytosol] + H+ [cytosol]
   Genes: DH62_RS09160

50. deoxyinosine transport in via proton symport
   Deoxyinosine [extracellular space] + H+ [extracellular space] -> Deoxyinosine [cytosol] + H+ [cytosol]
   Genes: DH62_RS09160

51. Deoxyribose transport via ABC system
   ATP [cytosol] + 2-deoxy-D-ribose [extracellular space] + H2O [cytosol] -> ADP [cytosol] + 2-deoxy-D-ribose [cytosol] + H+ [cytosol] + phosphate [cytosol]
   Genes: unknown genes and DH62_RS08080

52. d_Serine transport via proton symport
   H+ [extracellular space] + D-serine [extracellular space] <-> H+ [cytosol] + D-serine [cytosol]
   Genes: DH62_RS15630 or DH62_RS05325

53. deoxyuridine transport in via proton symport
   Deoxyuridine [extracellular space] + H+ [extracellular space] -> Deoxyuridine [cytosol] + H+ [cytosol]
   Genes: DH62_RS09160

54. D-Lactate Transport via Proton Symport
   H+ [extracellular space] + D-lactate [extracellular space] <-> H+ [cytosol] + D-lactate [cytosol]

55. ethanol reversible transport via proton symport
   Ethanol [extracellular space] + H+ [extracellular space] <-> Ethanol [cytosol] + H+ [cytosol]

56. Fucose 1-phosphate transport via phosphate antiport
   L-Fucose 1-phosphate [extracellular space] + 2 phosphate [cytosol] <-> L-Fucose 1-phosphate [cytosol] + 2 phosphate [extracellular space]
   Genes: DH62_RS07795

57. iron (II) transport via ABC system
   ATP [cytosol] + Fe2+ [extracellular space] + H2O [cytosol] -> ADP [cytosol] + Fe2+ [cytosol] + H+ [cytosol] + phosphate [cytosol]
   Genes: DH62_RS06035 or DH62_RS05870

58. iron (III) transport via ABC system, EC 3.6.3.30
   ATP [cytosol] + Fe3+ [extracellular space] + H2O [cytosol] -> ADP [cytosol] + Fe3+ [cytosol] + H+ [cytosol] + phosphate [cytosol]

59. iron III transport
   Fe3+ [extracellular space] -> Fe3+ [cytosol]
   Genes: DH62_RS08440 and DH62_RS08445

60. Ferrichrome transport via ABC module
   ATP [cytosol] + Ferrichrome [extracellular space] + H2O [cytosol] -> ADP [cytosol] + Ferrichrome [cytosol] + H+ [cytosol] + phosphate [cytosol]
   Genes: (DH62_RS10510 and DH62_RS10505 and (DH62_RS10500 or DH62_RS10495)) or unknown genes and DH62_RS09815 and unknown gene) or (DH62_RS03925 and DH62_RS03930) or (DH62_RS07320 or DH62_RS11660 or DH62_RS03935)

61. iron (III) dicitrate transport via ABC system
   ATP [cytosol] + 2 Citrate [extracellular space] + Fe3+ [extracellular space] + H2O [cytosol] -> ADP [cytosol] + 2 Citrate [cytosol] + Fe3+ [cytosol] + H+ [cytosol] + phosphate [cytosol]
   Genes: DH62_RS09620

62. formate transport in via proton symport
   Formate [extracellular space] + H+ [extracellular space] <-> Formate [cytosol] + H+ [cytosol]
   Genes: DH62_RS05120 or DH62_RS08245

63. D-fructose transport via PEP:Pyr PTS
   D-Fructose [extracellular space] + Phosphoenolpyruvate [cytosol] -> D-Fructose 1-phosphate [cytosol] + Pyruvate [cytosol]
   Genes: unknown gene and DH62_RS11900 and DH62_RS10310 and DH62_RS10310 and DH62_RS10310

64. Glucose-6-phosphate transport via phosphate antiport
   D-Glucose 6-phosphate [extracellular space] + 2 phosphate [cytosol] -> D-Glucose 6-phosphate [cytosol] + 2 phosphate [extracellular space]
   Genes: DH62_RS07795

65. Galactitol transport via PEP:Pyr PTS
   galactitol [extracellular space] + Phosphoenolpyruvate [cytosol] -> Galactitol 1-phosphate [cytosol] + Pyruvate [cytosol]
   Genes: DH62_RS07945 and DH62_RS11900 and unknown gene and DH62_RS07955 and DH62_RS07950

66. D-galactose transport via ABC system, EC 3.6.3.17
   ATP [cytosol] + D-Galactose [extracellular space] + H2O [cytosol] -> ADP [cytosol] + D-Galactose [cytosol] + H+ [cytosol] + phosphate [cytosol]

67. D-glucosamine transport via PEP:Pyr PTS
   D-Glucosamine [extracellular space] + Phosphoenolpyruvate [cytosol] -> D-Glucosamine 6-phosphate [cytosol] + Pyruvate [cytosol]
   Genes: unknown gene and DH62_RS11900

68. gbbtn[c] ABC transport
   ATP [cytosol] + gamma-butyrobetaine [extracellular space] + H2O [cytosol] -> ADP [cytosol] + gamma-butyrobetaine [cytosol] + H+ [cytosol] + phosphate [cytosol]
   Genes: unknown gene and DH62_RS10430 and unknown gene

69. D-gluconate transport via proton symport, reversible
   D-gluconate [extracellular space] + H+ [extracellular space] <-> D-gluconate [cytosol] + H+ [cytosol]
   Genes: DH62_RS05630

70. D-glucose transport via ABC system, EC 3.6.3.17
   ATP [cytosol] + D-glucose [extracellular space] + H2O [cytosol] -> ADP [cytosol] + D-glucose [cytosol] + H+ [cytosol] + phosphate [cytosol]
   Genes: DH62_RS07755

71. D-glucose transport via PEP:Pyr PTS
   D-glucose [extracellular space] + Phosphoenolpyruvate [cytosol] -> D-Glucose 6-phosphate [cytosol] + Pyruvate [cytosol]
   Genes: ((DH62_RS05810 or DH62_RS07685) and (DH62_RS05810 or DH62_RS07685) and (DH62_RS07685 or DH62_RS05810 or DH62_RS13865)) or ((DH62_RS07685 or DH62_RS05810) and (DH62_RS05810 or DH62_RS07685 or DH62_RS13865) and (DH62_RS05810 or DH62_RS07685) and DH62_RS11900 and unknown gene) or (DH62_RS07925 and DH62_RS07925)

72. L-glutamine transport via ABC system, EC 3.6.3.21
   ATP [cytosol] + L-glutamine [extracellular space] + H2O [cytosol] -> ADP [cytosol] + L-glutamine [cytosol] + H+ [cytosol] + phosphate [cytosol]
   Genes: 931452.3.1899_25.peg or 931452.3.2452_24.peg

73. L-glutamate transport via ABC system, EC 3.6.3.21
   ATP [cytosol] + L-glutamate [extracellular space] + H2O [cytosol] -> ADP [cytosol] + L-glutamate [cytosol] + H+ [cytosol] + phosphate [cytosol]
   Genes: unknown genes and DH62_RS13645) or DH62_RS16550

74. L-glutamate transport via proton symport, reversible
   L-glutamate [extracellular space] + H+ [extracellular space] <-> L-glutamate [cytosol] + H+ [cytosol]
   Genes: DH62_RS05025

75. Glycyl-L-asparagine transport via ABC system
   ATP [cytosol] + Glycyl-L-asparagine [extracellular space] + H2O [cytosol] -> ADP [cytosol] + Glycyl-L-asparagine [cytosol] + H+ [cytosol] + phosphate [cytosol]
   Genes: (DH62_RS11380 or DH62_RS11410) or (DH62_RS11370 or DH62_RS11420) or (DH62_RS11405 or DH62_RS11375) or DH62_RS05480 or (DH62_RS11400 or DH62_RS11390 or DH62_RS11385)

76. Glycyl-L-aspartate transport via ABC system
   ATP [cytosol] + Glycyl-L-aspartate [extracellular space] + H2O [cytosol] -> ADP [cytosol] + Glycyl-L-aspartate [cytosol] + H+ [cytosol] + phosphate [cytosol]
   Genes: (DH62_RS11380 or DH62_RS11410) or (DH62_RS11420 or DH62_RS11370) or (DH62_RS11375 or DH62_RS11405) or DH62_RS05480 or (DH62_RS11385 or DH62_RS11390 or DH62_RS11400)

77. Glycine betaine transport via ABC system
   ATP [cytosol] + glycine betaine [extracellular space] + H2O [cytosol] -> ADP [cytosol] + glycine betaine [cytosol] + H+ [cytosol] + phosphate [cytosol]
   Genes: (DH62_RS10430 and unknown genes or DH62_RS10430

78. Glycine betaine transport via proton symport, reversible
   glycine betaine [extracellular space] + H+ [extracellular space] <-> glycine betaine [cytosol] + H+ [cytosol]
   Genes: DH62_RS13455 or DH62_RS03980

79. glycerol-3-phosphate transport in via proton symport irreversible
   Glycerol 3-phosphate [extracellular space] + H+ [extracellular space] -> Glycerol 3-phosphate [cytosol] + H+ [cytosol]
   Genes: DH62_RS08410

80. Gly-Cys ABC transporter
   ATP [cytosol] + Gly-Cys [extracellular space] + H2O [cytosol] -> ADP [cytosol] + Gly-Cys [cytosol] + H+ [cytosol] + phosphate [cytosol]
   Genes: (DH62_RS11380 or DH62_RS11410) or (DH62_RS11420 or DH62_RS11370) or (DH62_RS11405 or DH62_RS11375) or DH62_RS05480 or (DH62_RS11385 or DH62_RS11390 or DH62_RS11400)

81. Glycerol Transport via Channel
   Glycerol [cytosol] <-> Glycerol [extracellular space]
   Genes: DH62_RS13030

82. Glycyl-L-glutamine transport via ABC system
   ATP [cytosol] + Glycyl-L-glutamine [extracellular space] + H2O [cytosol] -> ADP [cytosol] + Glycyl-L-glutamine [cytosol] + H+ [cytosol] + phosphate [cytosol]
   Genes: (DH62_RS11410 or DH62_RS11380) or (DH62_RS11370 or DH62_RS11420) or (DH62_RS11405 or DH62_RS11375) or DH62_RS05480 or (DH62_RS11385 or DH62_RS11390 or DH62_RS11400)

83. Glycyl-L-glutamate transport via ABC system
   ATP [cytosol] + Glycyl-L-glutamate [extracellular space] + H2O [cytosol] -> ADP [cytosol] + Glycyl-L-glutamate [cytosol] + H+ [cytosol] + phosphate [cytosol]
   Genes: (DH62_RS11380 or DH62_RS11410) or (DH62_RS11370 or DH62_RS11420) or (DH62_RS11405 or DH62_RS11375) or DH62_RS05480 or (DH62_RS11385 or DH62_RS11400 or DH62_RS11390)

84. Transport of Glycylleucine by the Apical Pept1 Amino Acid Transporters
   Glycylleucine [extracellular space] + H+ [extracellular space] -> Glycylleucine [cytosol] + H+ [cytosol]
   Genes: (DH62_RS11410 or DH62_RS11380) or (DH62_RS11420 or DH62_RS11370) or (DH62_RS11405 or DH62_RS11375) or DH62_RS05480 or (DH62_RS11390 or DH62_RS11400 or DH62_RS11385)

85. Glycyl-L-methionine transport via ABC system
   ATP [cytosol] + Glycyl-L-methionine [extracellular space] + H2O [cytosol] -> ADP [cytosol] + Glycyl-L-methionine [cytosol] + H+ [cytosol] + phosphate [cytosol]
   Genes: (DH62_RS11380 or DH62_RS11410) or (DH62_RS11420 or DH62_RS11370) or (DH62_RS11405 or DH62_RS11375) or DH62_RS05480 or (DH62_RS11390 or DH62_RS11400 or DH62_RS11385)

86. Glycyl-L-phenylalanine transport via ABC system
   ATP [cytosol] + Glycylphenylalanine [extracellular space] + H2O [cytosol] -> ADP [cytosol] + Glycylphenylalanine [cytosol] + H+ [cytosol] + phosphate [cytosol]
   Genes: (DH62_RS11380 or DH62_RS11410) or (DH62_RS11370 or DH62_RS11420) or (DH62_RS11375 or DH62_RS11405) or DH62_RS05480 or (DH62_RS11385 or DH62_RS11390 or DH62_RS11400)